One subsystem of AGORA2 Escherichia coli 4 1 47FAA, a genome-scale metabolic model of Escherichia coli 4 1 47FAA, version 2.01: 18 reactions and 18 genes.

reaction | equation | compartment | EC | gene rule | PMID
D-Fructose 1-Phosphate D-Glyceraldehyde-3-Phosphate-Lyase | D-Fructose 1-phosphate ⇌ Dihydroxyacetone phosphate + D-Glyceraldehyde | cytosol | 4.1.2.13 | HMPREF0986_01453 | -
L-fuculose 1-phosphate aldolase | L-Fuculose 1-phosphate ⇌ Dihydroxyacetone phosphate + (S)-lactaldehyde | cytosol | 4.1.2.17 | HMPREF0986_01306 | -
Rhamnulose-1-phosphate aldolase | L-Rhamnulose 1-phosphate ⇌ Dihydroxyacetone phosphate + (S)-lactaldehyde | cytosol | 4.1.2.19 | HMPREF0986_04359 | -
L-fucose isomerase | L-fucose ⇌ L-fuculose | cytosol | 5.3.1.25 | HMPREF0986_01308 | -
L-fuculokinase | ATP + L-fuculose → ADP + L-Fuculose 1-phosphate + H+ | cytosol | 2.7.1.51 | HMPREF0986_01309 | -
Hexokinase (D-Mannose:ATP) | ATP + D-Mannose → ADP + H+ + D-Mannose 6-phosphate | cytosol | 2.7.1.1, 2.7.1.7 | - | -
Mannose-6-Phosphate Isomerase | D-Mannose 6-phosphate ⇌ D-Fructose 6-phosphate | cytosol | 5.3.1.8 | HMPREF0986_03552 or HMPREF0986_03541 or HMPREF0986_02371 | -
mannitol-1-phosphate 5-dehydrogenase | D-Mannitol 1-phosphate + NAD+ ⇌ D-Fructose 6-phosphate + H+ + NADH | cytosol | 1.1.1.17 | HMPREF0986_04213 | -
sorbitol-6-phosphate dehydrogenase | NAD+ + D-Sorbitol 6-phosphate ⇌ D-Fructose 6-phosphate + H+ + NADH | cytosol | 1.1.1.140 | HMPREF0986_01201 | -
Phosphomannomutase | D-Mannose 1-phosphate ⇌ D-Mannose 6-phosphate | cytosol | 5.4.2.8 | HMPREF0986_03553 or HMPREF0986_03542 | -
Mannose-1-Phosphate Guanylyltransferase (GDP) | GDP + H+ + D-Mannose 1-phosphate → GDP-alpha-D-mannose(2-) + phosphate | cytosol | 2.7.7.22 | HMPREF0986_03541 or HMPREF0986_03552 | -
GDP-D-Mannose Dehydratase | GDP-alpha-D-mannose(2-) → GDP-4-dehydro-6-deoxy-alpha-D-mannose(2-) + H2O | cytosol | 4.2.1.47 | HMPREF0986_03536 | -
GDP-L-Fucose Synthase | GDP-4-dehydro-6-deoxy-alpha-D-mannose(2-) + H+ + NADPH → GDP-L-fucose(2-) + NADP+ | cytosol | 1.1.1.271 | HMPREF0986_03537 | -
Alpha-galactosidase (EC 3.2.1.22) | H2O + mannotriose (beta-1,4) ⇌ D-Galactose + Melibiose | cytosol | 3.2.1.22 | HMPREF0986_00951 | -
L-rhamnose isomerase | L-Rhamnose ⇌ L-Rhamnulose | cytosol | 5.3.1.14 | HMPREF0986_04358 | -
rhamnulokinase | ATP + L-Rhamnulose → ADP + H+ + L-Rhamnulose 1-phosphate | cytosol | 2.7.1.5 | HMPREF0986_04357 | -
xylose isomerase | D-glucose ⇌ D-Fructose | cytosol | 5.3.1.5 | HMPREF0986_04181 | -
Hexokinase (D-Fructose:ATP) | ATP + D-Fructose → ADP + D-Fructose 6-phosphate + H+ | cytosol | 2.7.1.1, 2.7.1.4 | - | -

Genes: HMPREF0986_01453, HMPREF0986_01308, HMPREF0986_01309, HMPREF0986_01306, HMPREF0986_03537, HMPREF0986_03536, HMPREF0986_04213, HMPREF0986_03541, HMPREF0986_03552, HMPREF0986_02371, HMPREF0986_00951, HMPREF0986_03553, HMPREF0986_03542, HMPREF0986_04358, HMPREF0986_04357, HMPREF0986_04359, HMPREF0986_01201, HMPREF0986_04181

Subsystem: Fructose and mannose metabolism